One subsystem of HOT1A3_5OrMore_gapfill_model_SEED_model (wosnat/HOT1A3-model), a genome-scale metabolic model of an organism or community that the file does not name: 6 reactions and 4 genes.
The model file names no subsystems; reactions are grouped by the subsystem or pathway that their identifiers have in BiGG, VMH, KEGG or MetaCyc, so a group may be only a fragment of its pathway.

1. 1-Deoxy-D-xylulose-5-phosphate pyruvate-lyase (carboxylating), EC 2.2.1.7
   Pyruvate + H+ + Glyceraldehyde3-phosphate → CO2 + 1-deoxy-D-xylulose5-phosphate  (cytosol_0)
   Genes: ACZ81_RS13000

2. thiC gene name, EC 4.1.99.17
   S-Adenosyl-L-methionine + AIR ⇌ Formate + L-Methionine + H+ + CO + 4-Amino-5-phosphomethyl-2-methylpyrimidine + 5'-Deoxyadenosine  (cytosol_0)
   Genes: ACZ81_RS00500

3. ATP:4-amino-2-methyl-5-phosphomethylpyrimidine phosphotransferase, EC 2.7.4.7
   4-Amino-5-phosphomethyl-2-methylpyrimidine + ATP + H+ → ADP + 4-Amino-2-methyl-5-diphosphomethylpyrimidine  (cytosol_0)
   Genes: unknown gene

4. 2 methyl 4 amino 5 hydroxymethylpyrimidine diphosphate 4 methyl 5 2 phosphoethyl thiazole 2 methyl 4 aminopyridine 5 methenyltransferase, EC 2.5.1.3
   4-Methyl-5--2-phosphoethyl-thiazole + 4-Amino-2-methyl-5-diphosphomethylpyrimidine → PPi + Thiamine phosphate  (cytosol_0)
   Genes: ACZ81_RS00495

5. ATP:thiamin-phosphate phosphotransferase, EC 2.7.4.16
   ATP + H+ + Thiamine phosphate → ADP + TPP  (cytosol_0)
   Genes: ACZ81_RS13015

6. thiamine phosphate diphosphorylase, EC 2.5.1.3
   2 H+ + 4-Amino-2-methyl-5-diphosphomethylpyrimidine + 2-(2-Carboxy-4-methylthiazol-5-yl)ethyl phosphate → CO2 + PPi + Thiamine phosphate  (cytosol_0)
   Genes: ACZ81_RS00495

Genes: ACZ81_RS00495, ACZ81_RS13000, ACZ81_RS13015, ACZ81_RS00500

Subsystem: Thiamine metabolism